De Novo Triacylglycerol Biosynthesis TG(8:0/12:0/14:0) (SMP0026900, PW027775)

Organism: Homo sapiens
Category: Metabolite Pathway / Metabolic

Summary
A triglyceride (TG, triacylglycerol, TAG, or triacylglyceride) is an ester derived from glycerol and three fatty acids. Triglycerides are the main constituents of body fat in humans and other animals, as well as vegetable fat. They are also present in the blood to enable the bidirectional transference of adipose fat and blood glucose from the liver, and are a major component of human skin oils. (Wikipedia) De novo biosynthesis of triglycerides is also known as the phosphatidic acid pathway, and it is mainly associated with the liver and adipose tissue. All membrane-localized enzymes are coloured dark green in the image. First, dihydroxyacetone phosphate (or glycerone phosphate) from glycolysis is used by the cytosolic enzyme glycerol-3-phosphate dehydrogenase [NAD(+)] to synthesize sn-glycerol 3-phosphate. Second, the mitochondrial outer membrane enzyme glycerol-3-phosphate acyltransferase esterifies an acyl-group to the sn-1 position of sn-glycerol 3-phosphate to form 1-acyl-sn-glycerol 3-phosphate (lysophosphatidic acid or LPA). The next three steps are localized to the endoplasmic reticulum membrane. The enzyme 1-acyl-sn-glycerol-3-phosphate acyltransferase converts LPA into phosphatidic acid (1,2-diacyl-sn-glycerol 3-phosphate) by esterifying an acyl-group to the sn-2 position of the glycerol backbone. Next, magnesium-dependent phosphatidate phosphatase catalyzes the conversion of phosphatidic acid into diacylglycerol. Last, the enzyme diacylglycerol O-acyltransferase synthesizes triacylglycerol from diacylglycerol and a fatty acyl-CoA.

Reactions
1. NADH + Dihydroxyacetone phosphate + Hydrogen Ion => NAD + Glycerol 3-phosphate; catalyst: Glycerol-3-phosphate dehydrogenase [NAD(+)], cytoplasmic (GPD1)
2. Octanoyl-CoA + Glycerol 3-phosphate => Coenzyme A + LPA(8:0/0:0); catalyst: Glycerol-3-phosphate acyltransferase 1, mitochondrial (GPAM)
3. LPA(8:0/0:0) + Lauroyl-CoA => Coenzyme A + PA(8:0/12:0); catalyst: 1-acyl-sn-glycerol-3-phosphate acyltransferase alpha (AGPAT1)
4. PA(8:0/12:0) + Water => DG(8:0/12:0/0:0) + Phosphate; catalyst: Phosphatidate phosphatase LPIN1 (LPIN1)
5. DG(8:0/12:0/0:0) + Tetradecanoyl-CoA => Coenzyme A + TG(8:0/12:0/14:0); catalyst: Diacylglycerol O-acyltransferase 1 (DGAT1)

Linked pathways
Glycolysis via Dihydroxyacetone phosphate

Proteins
1-acyl-sn-glycerol-3-phosphate acyltransferase alpha (AGPAT1, Q99943); Diacylglycerol O-acyltransferase 1 (DGAT1, O75907); Glycerol-3-phosphate acyltransferase 1, mitochondrial (GPAM, Q9HCL2); Glycerol-3-phosphate dehydrogenase [NAD(+)], cytoplasmic (GPD1, P21695); Phosphatidate phosphatase LPIN1 (LPIN1, Q14693)

Metabolites
Coenzyme A; DG(8:0/12:0/0:0); Dihydroxyacetone phosphate; Glycerol 3-phosphate; Hydrogen Ion; LPA(8:0/0:0); Lauroyl-CoA; NAD; NADH; Octanoyl-CoA; PA(8:0/12:0); Phosphate; TG(8:0/12:0/14:0); Tetradecanoyl-CoA; Water

References
PMID 18238778, PMID 21873652, PMID 16214399, PMID 8944226, PMID 24549054, PMID 7772607, PMID 14702039, PMID 17974005